Supplementary_file_1_iZM516 (AaroncrowAries/etiZM564): Cell Envelope Biosynthesis
Organism: Zymomonas mobilis subsp. mobilis ZM4 = ATCC 31821
30 reactions and 4 genes.
The model file names no subsystems; reactions are grouped by the subsystem or pathway that their identifiers have in BiGG, VMH, KEGG or MetaCyc, so a group may be only a fragment of its pathway.

- (R)-3-Hydroxyacyl-[acyl-carrier protein] ⇌ H2O + But-2-enoyl-[acyl-carrier protein] in the cytosol. 3-hydroxyacyl-[acyl-carrier-protein] dehydratase (n-C4:0) (EC 4.2.1.58), no gene assigned.
- H+ + Malonyl-acyl-carrierprotein- + Palmitoyl-ACP → CO2 + ACP + 3-Oxooctadecanoyl-[acyl-carrier protein] in the cytosol. 3-oxoacyl-[acyl-carrier-protein] synthase (n-C18:0) (EC 2.3.1.41), encoded by fabF [ZMO1_ZMO1278].
- ATP + Myristic acid + ACP → PPi + AMP + Myristoyl-ACP + H+ in the cytosol. acyl-[acyl-carrier-protein] synthetase (n-C14:0) (EC 6.2.1.20), no gene assigned.
- ATP + ACP + tetradecenoate → PPi + AMP + Tetradecenoyl-ACP + H+ in the cytosol. acyl-[acyl-carrier-protein] synthetase  (n-C14:1) (EC 6.2.1.20), no gene assigned.
- H+ + Malonyl-acyl-carrierprotein- + Tetradecenoyl-ACP → CO2 + ACP + 3-oxo-cis-palm-9-eoyl-[acyl-carrier protein] in the cytosol. 3-oxoacyl-[acyl-carrier-protein] synthase (n-C16:1) (EC 2.3.1.41), encoded by fabF [ZMO1_ZMO1278].
- ATP + ACP + hexadecenoate → PPi + AMP + Hexadecenoyl-ACP + H+ in the cytosol. acyl-[acyl-carrier-protein] synthetase  (n-C16:1) (EC 6.2.1.20), no gene assigned.
- H+ + Malonyl-acyl-carrierprotein- + Hexadecenoyl-ACP → CO2 + ACP + 3-oxo-cis-vacc-11-enoyl-[acyl-carrier protein] in the cytosol. 3-oxoacyl-[acyl-carrier-protein] synthase (n-C18:1) (EC 2.3.1.41), encoded by fabF [ZMO1_ZMO1278].
- ATP + ACP + octadecenoate → PPi + AMP + Octadecenoyl-ACP + H+ in the cytosol. acyl-[acyl-carrier-protein] synthetase  (n-C18:1) (EC 6.2.1.20), no gene assigned.
- ATP + ddca + ACP → PPi + AMP + Dodecanoyl-ACP + H+ in the cytosol. acyl-[acyl-carrier-protein] synthetase  (n-C12:0) (EC 6.2.1.47), no gene assigned.
- NADPH + H+ + 3-oxo-cis-vacc-11-enoyl-[acyl-carrier protein] ⇌ NADP + (R)-3-hydroxy-cis-vacc-11-enoyl-[acyl-carrier protein] in the cytosol. 3-oxoacyl-[acyl-carrier-protein] reductase (n-C18:1) (EC 1.1.1.100), encoded by ZMO1_ZMO1222.
- (R)-3-hydroxy-cis-vacc-11-enoyl-[acyl-carrier protein] ⇌ H2O + trans-3-cis-11-vacceoyl-[acyl-carrier protein] in the cytosol. 3-hydroxyacyl-[acyl-carrier-protein] dehydratase (n-C18:1) (EC 4.2.1.61), encoded by fabZ [ZMO1_ZMO1146].
- NADH + H+ + trans-3-cis-11-vacceoyl-[acyl-carrier protein] → NAD + Octadecenoyl-ACP in the cytosol. enoyl-[acyl-carrier-protein] reductase (NADH) (n-C18:1) (EC 1.3.1.9), encoded by fabI [ZMO1_ZMO1692].
- NADPH + H+ + 3-oxo-cis-palm-9-eoyl-[acyl-carrier protein] ⇌ NADP + (R)-3-hydroxy-cis-palm-9-eoyl-[acyl-carrier protein] in the cytosol. 3-oxoacyl-[acyl-carrier-protein] reductase (n-C16:1) (EC 1.1.1.100), encoded by ZMO1_ZMO1222.
- (R)-3-hydroxy-cis-palm-9-eoyl-[acyl-carrier protein] ⇌ H2O + trans-3-cis-9-palmitoleoyl-[acyl-carrier protein] in the cytosol. 3-hydroxyacyl-[acyl-carrier-protein] dehydratase (n-C16:1) (EC 4.2.1.61), encoded by fabZ [ZMO1_ZMO1146].
- NADH + H+ + trans-3-cis-9-palmitoleoyl-[acyl-carrier protein] → NAD + Hexadecenoyl-ACP in the cytosol. enoyl-[acyl-carrier-protein] reductase (NADH) (n-C16:1) (EC 1.3.1.9), encoded by fabI [ZMO1_ZMO1692].
- NADPH + H+ + 3-Oxooctadecanoyl-[acyl-carrier protein] ⇌ NADP + R-3-Hydroxyoctadecanoyl-acyl-carrierprotein- in the cytosol. 3-oxoacyl-[acyl-carrier-protein] reductase (n-C18:0) (EC 1.1.1.100), encoded by ZMO1_ZMO1222.
- R-3-Hydroxyoctadecanoyl-acyl-carrierprotein- ⇌ H2O + trans-octadec-2-enoyl-[acyl-carrier protein] in the cytosol. 3-hydroxyacyl-[acyl-carrier-protein] dehydratase (n-C18:0) (EC 4.2.1.61), encoded by fabZ [ZMO1_ZMO1146].
- H2O + Tetradecenoyl-CoA → CoA + H+ + tetradecenoate in the cytosol. fatty-acid-CoA thioesterase (tetradecenoate), no gene assigned.
- H2O + Hexadecenoyl-CoA → CoA + H+ + hexadecenoate in the cytosol. fatty-acid-CoA thioesterase (hexadecenoate), no gene assigned.
- H2O + Octadecenoyl-CoA → CoA + H+ + octadecenoate in the cytosol. fatty-acid-CoA thioesterase (octadecenoate), no gene assigned.
- H2O + Hexanoyl-CoA → CoA + H+ + Hexanoate in the cytosol. fatty-acid-CoA thioesterase (hexanoate), no gene assigned.
- (2E)-Decenoyl-[acp] ⇌ cis-dec-3-enoyl-[acyl-carrier protein] in the cytosol. trans-2-decenoyl-ACP isomerase, no gene assigned.
- H+ + Malonyl-acyl-carrierprotein- + cis-dec-3-enoyl-[acyl-carrier protein] → CO2 + ACP + 3-oxo-cis-dodec-5-enoyl-[acyl-carrier protein] in the cytosol. 3-oxoacyl-[acyl-carrier-protein] synthase (n-C12:1) (EC 2.3.1.41), encoded by fabF [ZMO1_ZMO1278].
- NADPH + H+ + 3-oxo-cis-dodec-5-enoyl-[acyl-carrier protein] ⇌ NADP + (R)-3-hydroxy-cis-dodec-5-enoyl-[acyl-carrier protein] in the cytosol. 3-oxoacyl-[acyl-carrier-protein] reductase (n-C12:1) (EC 1.1.1.100), encoded by ZMO1_ZMO1222.
- (R)-3-hydroxy-cis-dodec-5-enoyl-[acyl-carrier protein] ⇌ H2O + trans-3-cis-5-dodecenoyl-[acyl-carrier protein] in the cytosol. 3-hydroxyacyl-[acyl-carrier-protein] dehydratase (n-C12:1) (EC 4.2.1.61), encoded by fabZ [ZMO1_ZMO1146].
- NADH + H+ + trans-3-cis-5-dodecenoyl-[acyl-carrier protein] → NAD + cis-dodec-5-enoyl-[acyl-carrier protein] in the cytosol. enoyl-[acyl-carrier-protein] reductase (NADH) (n-C12:1) (EC 1.3.1.9), encoded by fabI [ZMO1_ZMO1692].
- H+ + Malonyl-acyl-carrierprotein- + cis-dodec-5-enoyl-[acyl-carrier protein] → CO2 + ACP + 3-oxo-cis-myristol-7-eoyl-[acyl-carrier protein] in the cytosol. 3-oxoacyl-[acyl-carrier-protein] synthase (n-C14:1) (EC 2.3.1.41), encoded by fabF [ZMO1_ZMO1278].
- NADPH + H+ + 3-oxo-cis-myristol-7-eoyl-[acyl-carrier protein] ⇌ NADP + (R)-3-hydroxy-cis-myristol-7-eoyl-[acyl-carrier protein] in the cytosol. 3-oxoacyl-[acyl-carrier-protein] reductase (n-C14:1) (EC 1.1.1.100), encoded by ZMO1_ZMO1222.
- (R)-3-hydroxy-cis-myristol-7-eoyl-[acyl-carrier protein] ⇌ H2O + trans-3-cis-7-myristoleoyl-[acyl-carrier protein] in the cytosol. 3-hydroxyacyl-[acyl-carrier-protein] dehydratase (n-C14:1) (EC 4.2.1.61), encoded by fabZ [ZMO1_ZMO1146].
- NADH + H+ + trans-3-cis-7-myristoleoyl-[acyl-carrier protein] → NAD + Tetradecenoyl-ACP in the cytosol. enoyl-[acyl-carrier-protein] reductase (NADH) (n-C14:1) (EC 1.3.1.9), encoded by fabI [ZMO1_ZMO1692].